CMP-N-acetylneuraminate biosynthesis II (bacteria) in an organism or community that the file does not name
Subsystem of bsubtilis (hollowjellyfish0405/GEM-Analysis-gapseq-AlphaGEM-Zebrafish), a genome-scale metabolic model of an organism or community that the file does not name. It holds 4 reactions and 1 gene.

- H2O + Phosphoenolpyruvate + N-Acetyl-D-mannosamine → Phosphate + Neu5Ac in the cytosol. phosphoenolpyruvate:N-acetyl-D-mannosamine C-(1-carboxyvinyl)transferase (phosphate-hydrolysing, 2-carboxy-2-oxoethyl-forming) (EC 2.5.1.56, 4.1.3.19), encoded by sp_P39625_P39625.
- H2O + H+ + Phosphoenolpyruvate + N-Acetylmannosamine 6-phosphate → Phosphate + N-Acetylneuraminate 9-phosphate in the cytosol. phosphoenolpyruvate:N-acetyl-D-mannosamine-6-phosphate C-(1-carboxyvinyl)transferase (phosphate-hydrolysing, 2-carboxy-2-oxoethyl-forming) (EC 2.5.1.56, 4.1.3.19), encoded by sp_P39625_P39625.
- H2O + Phosphoenolpyruvate + N-Acetyl-D-mannosamine → Phosphate + 5-acetamido-3,5-dideoxy-D-glycero-alpha-D-galacto-non-2-ulopyranosonate in the cytosol. phosphoenolpyruvate:N-acetyl-D-mannosamine C-(1-carboxyvinyl)transferase (phosphate-hydrolysing, 2-carboxy-2-oxoethyl-forming) (EC 2.5.1.56, 4.1.3.19), encoded by sp_P39625_P39625.
- H2O + Phosphoenolpyruvate + N-Acetyl-D-mannosamine → Phosphate + 5-acetamido-3,5-dideoxy-D-glycero-beta-D-galacto-non-2-ulopyranosonate in the cytosol. phosphoenolpyruvate:N-acetyl-D-mannosamine C-(1-carboxyvinyl)transferase (phosphate-hydrolysing, 2-carboxy-2-oxoethyl-forming) (EC 2.5.1.56, 4.1.3.19), encoded by sp_P39625_P39625.